Phenylalanine metabolism in Zobellia galactanivorans (strain DSM 12802 / CIP 106680 / NCIMB 13871 / Dsij)
Subsystem of Path2Models BMID000000140290, a genome-scale metabolic model of Zobellia galactanivorans (strain DSM 12802 / CIP 106680 / NCIMB 13871 / Dsij). It holds 11 reactions and 12 genes.
The model assigns no subsystems; reactions are grouped by the KEGG pathway of their KEGG reaction, so a group may be only a fragment of its pathway. Arrows are two-way because the pipeline did not curate directions.

1. Phenylpyruvate:oxygen oxidoreductase (hydroxylating,decarboxylating) (MNXR4405_i), EC 1.13.11.27
   CO(2) + (2-hydroxyphenyl)acetate ⇌ keto-phenylpyruvate + dioxygen  (intracellular)
   Genes: zobellia_1442

2. Phenethylamine:oxygen oxidoreductase (deaminating) (MNXR4149_i), EC 1.4.3.21, 1.4.3.22, 1.4.3.4, 1.4.3.6
   H2O + dioxygen + phenylethylamine ⇌ NH4(+) + hydrogen peroxide + phenylacetaldehyde  (intracellular)
   Genes: zobellia_1209

3. D-phenylalanine:acceptor oxidoreductase (deaminating) (MNXR59246_i), EC 1.4.99.1
   H2O + D-phenylalanine zwitterion + an oxidized electron acceptor ⇌ NH4(+) + keto-phenylpyruvate + AH2  (intracellular)
   Genes: zobellia_4013

4. L-phenylalanine:NAD+ oxidoreductase (deaminating) (MNXR7121_i), EC 1.4.1.20, 1.4.1.9
   H2O + NAD(+) + L-phenylalanine ⇌ H(+) + NADH(2-) + NH4(+) + keto-phenylpyruvate  (intracellular)
   Genes: zobellia_2870 or zobellia_4514 or zobellia_705 or zobellia_756

5. (S)-3-hydroxyacyl-CoA:NAD+ oxidoreductase (MNXR60328_i), EC 1.1.1.157, 1.1.1.35
   H(+) + NADH(2-) + 3-oxoadipyl-CoA(5-) ⇌ 3-hydroxyadipyl-CoA + NAD(+)  (intracellular)
   Genes: zobellia_4752

6. L-Phenylalanine:oxygen oxidoreductase (deaminating) (MNXR10200_i), EC 1.4.3.2
   H2O + dioxygen + L-phenylalanine ⇌ NH4(+) + keto-phenylpyruvate + hydrogen peroxide  (intracellular)
   Genes: zobellia_2870 or zobellia_4514 or zobellia_705 or zobellia_756

7. L-Phenylalanine:2-oxoglutarate aminotransferase (MNXR32168_i), EC 2.6.1.1, 2.6.1.24, 2.6.1.42, 2.6.1.5, 2.6.1.57, 2.6.1.58, 2.6.1.60, 2.6.1.7, 2.6.1.9
   2-oxoglutarate + L-phenylalanine ⇌ keto-phenylpyruvate + L-glutamate  (intracellular)
   Genes: zobellia_2870 or zobellia_4514 or zobellia_705 or zobellia_756

8. L-phenylalanine:pyruvate aminotransferase (MNXR8072_i), EC 2.6.1.58
   pyruvate + L-phenylalanine ⇌ keto-phenylpyruvate + L-alanine zwitterion  (intracellular)
   Genes: zobellia_2870 or zobellia_4514 or zobellia_705 or zobellia_756

9. L-Phenylalanine,tetrahydrobiopterin:oxygen oxidoreductase (4-hydroxylating) (MNXR4243_i), EC 1.14.16.1
   5,6,7,8-tetrahydrobiopterin + dioxygen + L-phenylalanine ⇌ H2O + D-erythro-7,8-dihydrobiopterin + L-tyrosine zwitterion  (intracellular)
   Genes: zobellia_969

10. phenylacetyl-CoA:oxygen oxidoreductase (1,2-epoxidizing) (MNXR19040_i), EC 1.14.13.149
   H2O + 2-(1,2-epoxy-1,2-dihydrophenyl)acetyl-CoA + NADP(+) ⇌ H(+) + dioxygen + phenylacetyl-CoA(4-) + NADPH  (intracellular)
   Genes: zobellia_1767

11. Phenylacetate:CoA ligase (MNXR4073_i), EC 6.2.1.-, 6.2.1.30
   diphosphate(3-) + AMP + phenylacetyl-CoA(4-) ⇌ CoA + ATP + phenylacetate  (intracellular)
   Genes: zobellia_1115 or zobellia_2050